Ribosome - Acinetobacter baumannii D1279779
KEGG pathway abad03010
Organism: Acinetobacter baumannii D1279779 (Prokaryotes > Bacteria > other Gammaproteobacteria > Acinetobacter)
Genes are placed on KEGG's reference pathway by orthology. The organism may not use every step.
Class: Genetic Information Processing > Translation

Genes:
* rplA (ABD1_02610): large subunit ribosomal protein L1 [K02863]
* rplJ (ABD1_02620): large subunit ribosomal protein L10 [K02864]
* rplK (ABD1_02600): large subunit ribosomal protein L11 [K02867]
* rplM (ABD1_28890): large subunit ribosomal protein L13 [K02871]
* rplN (ABD1_29560): large subunit ribosomal protein L14 [K02874]
* rplO (ABD1_29470): large subunit ribosomal protein L15 [K02876]
* rplP (ABD1_29590): large subunit ribosomal protein L16 [K02878]
* rplQ (ABD1_29400): large subunit ribosomal protein L17 [K02879]
* rplR (ABD1_29500): large subunit ribosomal protein L18 [K02881]
* rplS (ABD1_30460): large subunit ribosomal protein L19 [K02884]
* rplB (ABD1_29630): large subunit ribosomal protein L2 [K02886]
* rplT (ABD1_06030): large subunit ribosomal protein L20 [K02887]
* rplU (ABD1_26780): large subunit ribosomal protein L21 [K02888]
* rplV (ABD1_29610): large subunit ribosomal protein L22 [K02890]
* rplW (ABD1_29640): large subunit ribosomal protein L23 [K02892]
* rplX (ABD1_29550): large subunit ribosomal protein L24 [K02895]
* rplY (ABD1_07840): large subunit ribosomal protein L25 [K02897]
* rpmA (ABD1_26770): large subunit ribosomal protein L27 [K02899]
* rpmB (ABD1_04190): large subunit ribosomal protein L28 [K02902]
* rpmC (ABD1_29580): large subunit ribosomal protein L29 [K02904]
* rplC (ABD1_29660): large subunit ribosomal protein L3 [K02906]
* rpmD (ABD1_29480): large subunit ribosomal protein L30 [K02907]
* rpmE2 (ABD1_03610): large subunit ribosomal protein L31 [K02909]
* rpmE (ABD1_24130): large subunit ribosomal protein L31 [K02909]
* rpmF (ABD1_07720): large subunit ribosomal protein L32 [K02911]
* rpmG (ABD1_04180): large subunit ribosomal protein L33 [K02913]
* rpmH (ABD1_33990): large subunit ribosomal protein L34 [K02914]
* rpmI (ABD1_06020): large subunit ribosomal protein L35 [K02916]
* rpmJ (ABD1_29450): large subunit ribosomal protein L36 [K02919]
* rplD (ABD1_29650): large subunit ribosomal protein L4 [K02926]
* rplE (ABD1_29540): large subunit ribosomal protein L5 [K02931]
* rplF (ABD1_29510): large subunit ribosomal protein L6 [K02933]
* rplL (ABD1_02630): large subunit ribosomal protein L7/L12 [K02935]
* rplI (ABD1_21720): large subunit ribosomal protein L9 [K02939]
* rpsA (ABD1_15810): small subunit ribosomal protein S1 [K02945]
* rpsJ (ABD1_29670): small subunit ribosomal protein S10 [K02946]
* rpsK (ABD1_29430): small subunit ribosomal protein S11 [K02948]
* rpsL (ABD1_08120): small subunit ribosomal protein S12 [K02950]
* rpsM (ABD1_29440): small subunit ribosomal protein S13 [K02952]
* rpsN (ABD1_29530): small subunit ribosomal protein S14 [K02954]
* rpsO (ABD1_03320): small subunit ribosomal protein S15 [K02956]
* rpsP (ABD1_30490): small subunit ribosomal protein S16 [K02959]
* rpsQ (ABD1_29570): small subunit ribosomal protein S17 [K02961]
* rpsR (ABD1_21710): small subunit ribosomal protein S18 [K02963]
* rpsS (ABD1_29620): small subunit ribosomal protein S19 [K02965]
* rpsB (ABD1_23240): small subunit ribosomal protein S2 [K02967]
* rpsT (ABD1_16050): small subunit ribosomal protein S20 [K02968]
* rpsU (ABD1_22410): small subunit ribosomal protein S21 [K02970]
* rpsC (ABD1_29600): small subunit ribosomal protein S3 [K02982]
* rpsD (ABD1_29420): small subunit ribosomal protein S4 [K02986]
* rpsE (ABD1_29490): small subunit ribosomal protein S5 [K02988]
* rpsF (ABD1_21700): small subunit ribosomal protein S6 [K02990]
* rpsG (ABD1_08130): small subunit ribosomal protein S7 [K02992]
* rpsH (ABD1_29520): small subunit ribosomal protein S8 [K02994]
* rpsI (ABD1_28900): small subunit ribosomal protein S9 [K02996]
